# Cardiolipin Biosynthesis CL(i-13:0/a-15:0/a-17:0/18:0) (SMP0417399)

Organism: Mus musculus
Category: Metabolite Pathway / Metabolic

## Reactions among these elements
1. Dihydroxyacetone phosphate + NADH => Glycerol 3-phosphate + NAD; enzyme: Glycerol-3-phosphate dehydrogenase [NAD(+)], cytoplasmic (Gpd1)
2. Isotridecanoyl-CoA + Glycerol 3-phosphate => Coenzyme A + LysoPA(i-13:0/0:0); enzyme: Glycerol-3-phosphate acyltransferase
3. LysoPA(i-13:0/0:0) + Anteisopentadecanoyl-CoA => PA(i-13:0/a-15:0) + Coenzyme A; enzyme: 1-Acyl-sn-glycerol-3-phosphate acyltransferase epsilon
4. Cytidine triphosphate + PA(i-13:0/a-15:0) => Pyrophosphate + CDP-DG(i-13:0/a-15:0); enzyme: Phosphatidate cytidylyltransferase 2
5. CDP-DG(i-13:0/a-15:0) + Glycerol 3-phosphate => PGP(i-13:0/a-15:0) + Cytidine monophosphate; enzyme: CDP-diacylglycerol--glycerol-3-phosphate 3-phosphatidyltransferase, mitochondrial

## Proteins
Glycerol-3-phosphate dehydrogenase [NAD(+)], cytoplasmic (Gpd1, P13707); Glycerol-3-phosphate dehydrogenase [NAD(+)], cytoplasmic (Gpd1, Q5DTS5); 1-Acyl-sn-glycerol-3-phosphate acyltransferase epsilon (Agpat5, Q9D1E8); 1-acyl-sn-glycerol-3-phosphate acyltransferase epsilon (Agpat5, Q8CGN6); Phosphatidate cytidylyltransferase 2 (Cds2, Q99L43); Phosphatidate cytidylyltransferase 2 (Cds2, Q6NSU1); CDP-diacylglycerol--glycerol-3-phosphate 3-phosphatidyltransferase, mitochondrial (Pgs1, Q8BHF7); CDP-diacylglycerol--glycerol-3-phosphate 3-phosphatidyltransferase, mitochondrial (Pgs1, Q8R4R7); Phosphatidylglycerophosphatase and protein-tyrosine phosphatase 1 (Ptpmt1, Q66GT5); Phosphatidylglycerophosphatase and protein-tyrosine phosphatase 1 (Ptpmt1, Q9D622); Glycerol-3-phosphate acyltransferase; Cardiolipin synthase

## Genes in the diagram
Gpam, Crls1

## Metabolites
Anteisopentadecanoyl-CoA; CDP-DG(i-13:0/a-15:0); Coenzyme A; Cytidine monophosphate; Cytidine triphosphate; Dihydroxyacetone phosphate; Glycerol 3-phosphate; Hydrogen Ion; Isotridecanoyl-CoA; LysoPA(i-13:0/0:0); NAD; NADH; PA(i-13:0/a-15:0); PG(16:0/16:0); PGP(i-13:0/a-15:0); Phosphate; Pyrophosphate; Water

## Description
Cardiolipin (CL) is an important component of the inner mitochondrial membrane where it constitutes about 20% of the total lipid composition. It is essential for the optimal function of numerous enzymes that are involved in mitochondrial energy metabolism (Wikipedia). Cardiolipin biosynthesis occurs mainly in the mitochondria, but there also exists an alternative synthesis route for CDP-diacylglycerol that takes place in the endoplasmic reticulum. This second route may supplement this pathway. All membrane-localized enzymes are coloured dark green in the image. First, dihydroxyacetone phosphate (or glycerone phosphate) from glycolysis is used by the cytosolic enzyme glycerol-3-phosphate dehydrogenase [NAD(+)] to synthesize sn-glycerol 3-phosphate. Second, the mitochondrial outer membrane enzyme glycerol-3-phosphate acyltransferase esterifies an acyl-group to the sn-1 position of sn-glycerol 3-phosphate to form 1-acyl-sn-glycerol 3-phosphate (lysophosphatidic acid or LPA). Third, the enzyme 1-acyl-sn-glycerol-3-phosphate acyltransferase converts LPA into phosphatidic acid (PA or 1,2-diacyl-sn-glycerol 3-phosphate) by esterifying an acyl-group to the sn-2 position of the glycerol backbone. PA is then transferred to the inner mitochondrial membrane to continue cardiolipin synthesis. Fourth, magnesium-dependent phosphatidate cytidylyltransferase catalyzes the conversion of PA into CDP-diacylglycerol. Fifth, CDP-diacylglycerol--glycerol-3-phosphate 3-phosphatidyltransferase synthesizes phosphatidylglycerophosphate (PGP). Sixth, phosphatidylglycerophosphatase and protein-tyrosine phosphatase dephosphorylates PGP to form phosphatidylglycerol (PG). Last, cardiolipin synthase catalyzes the synthesis of cardiolipin by transferring a phosphatidyl group from a second CDP-diacylglycerol to PG. It requires a divalent metal cation cofactor.

## References
PMID 3027100, PMID 3755721, PMID 3015943, PMID 1721057, PMID 16682971, PMID 16141072